One subsystem of 76856.6 (emmamglass/Bacterial_Pathogens_GENRE_Database), a genome-scale metabolic model of Fusobacterium nucleatum subsp. nucleatum: 17 reactions and 21 genes.
The model file names no subsystems; reactions are grouped by the subsystem or pathway that their identifiers have in BiGG, VMH, KEGG or MetaCyc, so a group may be only a fragment of its pathway.
Identifiers like hmc:HYPMC_2860 are KEGG genes, often of other species, which seem to stand in for this genome's matching genes.

reaction | equation | compartment | EC | gene rule | PMID
Udp-2,3-Bis(3-Hydroxytetradecanoyl)Glucosamine:2,3-Bis-(3-Hydroxytetradecanoyl)-Alpha-D-Glucosaminyl-1-Phosphate 2,3-Bis(3-Hydroxytetradecanoyl)-Glucosaminyltransferase | UDP-2,3-bis(3-hydroxytetradecanoyl)glucosamine + Lipid X <=> Lipid A disaccharide + UDP | cytosol | 2.4.1.182 | hmc:HYPMC_2860 or fnu:FN0597 or bacc:BRDCF_p905 | -
Lipid-A 4'-Kinase | ATP + Lipid A disaccharide <=> ADP + H+ + Lipid IV(A) | cytosol | 2.7.1.130 | paeu:BN889_03330 or fne:FSDG_00821 | -
Cmp-3-Deoxy-D-Manno-Oct-2-Ulosonate:Lipid Iva 3-Deoxy-D-Manno-Oct-2-Ulosonate Transferase | Lipid IV(A) + CMP-KDO <=> KDO-lipid IV(A) + CMP + H+ | cytosol | 2.4.99.12 | hhl:Halha_2401 or aar:Acear_2170 or hor:Hore_18890 or goy:GLS_c20980 | -
Cmp-3-Deoxy-D-Manno-Oct-2-Ulosonate:(Kdo)-Lipid Iva 3-Deoxy-D-Manno-Oct-2-Ulosonate Transferase | CMP-KDO + KDO-lipid IV(A) <=> kdo2-lipid iva + CMP + H+ | cytosol | 2.4.99.13 | hhl:Halha_2401 or aar:Acear_2170 or hor:Hore_18890 or goy:GLS_c20980 | -
LAUROYLACYLTRAN-RXN | kdo2-lipid iva + Dodecanoyl-ACP <=> Lauroyl-KDO2-lipid IV(A) + ACP | cytosol | 2.3.1.-, 2.3.1.241 | fnc:HMPREF0946_00478 | -
Endotoxin Synthesis (myristoyl transferase) | kdo2-lipid a + ACP <=> Lauroyl-KDO2-lipid IV(A) + Myristoyl-ACP | cytosol | 2.3.1.- | btrh:F543_17070 | -
(R)-3-Hydroxytetradecanoly-[Acyl-Carrier-Protein]:Udp-N-Acetyl-Glucosamine 3-O-(3-Hydroxytetradecanoyl)Transferase | UDP-N-acetylglucosamine + HMA + H+ <=> UDP-3-O-(beta-hydroxymyristoyl)-N-acetylglucosamine + ACP | cytosol | 2.3.1.129 | fnu:FN0595 | -
LpxC deacetylase | H2O + UDP-3-O-(beta-hydroxymyristoyl)-N-acetylglucosamine <=> Acetate + UDP-3-O-(beta-hydroxymyristoyl)-D-glucosamine | cytosol | 3.5.1.108 | fnu:FN0593 | -
(3R)-3-Hydroxymyristoyl-[Acyl-Carrier Protein]:Udp-3-O-[(3R)-3-Hydroxymyristoyl]-Alpha-D-Glucosamine N-Acetyltransferase | UDP-2,3-bis(3-hydroxytetradecanoyl)glucosamine + ACP <=> UDP-3-O-(beta-hydroxymyristoyl)-D-glucosamine + HMA | cytosol | 2.3.1.191 | fnu:FN1909 | -
D-glycero-D-manno-hepose 1-phosphate adenyltransferase | D-Glycero-D-manno-heptose1-phosphate + ATP => PPi + ADP-D-glycero-D-manno-heptose | cytosol | 2.7.7.70 | fhw:RN87_03155 | -
ADP-D-glycero-D-manno-heptose 6-epimerase | ADP-D-glycero-D-manno-heptose <=> ADP-L-glycero-D-manno-heptose | cytosol | 5.1.3.20 | fnu:FN1703 | -
sedoheptulose 7-phosphate isomerase | Sedoheptulose7-phosphate <=> D-Glycero-D-manno-heptose7-phosphate | cytosol | 5.3.1.28 | fnu:FN0502 | -
D-glycero-D-manno-heptose 7-phosphate kinase | D-Glycero-D-manno-heptose7-phosphate + ATP <=> D-Glycero-D-manno-heptose1-7-bisphosphate + ADP + H+ | cytosol | 2.7.1.167 | fhw:RN87_03155 | -
D-glycero-alpha-D-manno-heptose 7-phosphate aldose-ketose-isomerase | Sedoheptulose7-phosphate <=> (5R)-5-[(1R)-1-hydroxy-2-(phosphonatooxy)ethyl]-alpha-D-lyxopyranose | cytosol | 5.3.1.28 | fnu:FN0502 | -
2-Dehydro-3-deoxy-D-octonate-8-phosphate | H2O + Phosphoenolpyruvate + D-Arabinose5-phosphate => Phosphate + 3-Deoxy-D-manno-octulosonate8-phosphate | cytosol | 2.5.1.55, 4.1.2.16 | fnu:FN1224 | -
3-Deoxy-Manno-Octulosonate-8-Phosphatase | 3-Deoxy-D-manno-octulosonate8-phosphate + H2O => KDO + Phosphate | cytosol | 3.1.3.45 | era:ERE_05920 or fnu:FN0213 | -
CTP:3-deoxy-D-manno-octulosonate cytidylyltransferase | CTP + KDO => CMP-KDO + PPi + H+ | cytosol | 2.7.7.38 | fnu:FN0807 | -

Genes: fnu:FN0595, hhl:Halha_2401, aar:Acear_2170, hor:Hore_18890, goy:GLS_c20980, fnu:FN1703, hmc:HYPMC_2860, fnu:FN0597, bacc:BRDCF_p905, fnu:FN1909, btrh:F543_17070, fhw:RN87_03155, fnu:FN0502, fnu:FN0593, fnc:HMPREF0946_00478, paeu:BN889_03330, fne:FSDG_00821, era:ERE_05920, fnu:FN0213, fnu:FN0807, fnu:FN1224

Subsystem: Lipopolysaccharide biosynthesis